Fructose and mannose metabolism in an organism or community that the file does not name
Subsystem of SRR9220478.asm1 (Gibbons-Lab/2021_microbiome_course_data), a genome-scale metabolic model of an organism or community that the file does not name. It holds 9 reactions and 8 genes.
The model file names no subsystems; reactions are grouped by the subsystem or pathway that their identifiers have in BiGG, VMH, KEGG or MetaCyc, so a group may be only a fragment of its pathway.

1. A6PAG
   ATP + D-Galactose -> ADP + D-Galactose 6-phosphate + H+  (cytosol)
   Genes: k141_8_162

2. A6PAG2
   ATP + Beta D-Galactose -> ADP + D-Galactose 6-phosphate + H+  (cytosol)
   Genes: k141_8_162

3. ABFPT2
   ATP + Beta-D-fructose -> ADP + D-Fructose 6-phosphate + H+  (cytosol)

4. CD6P
   CTP + D-Fructose 6-phosphate -> CDP + D-Fructose 1,6-bisphosphate + H+  (cytosol)
   Genes: k141_42_8

5. ID6P
   D-Fructose 6-phosphate + ITP -> D-Fructose 1,6-bisphosphate + H+ + IDP  (cytosol)
   Genes: k141_42_8

6. UTP:D-fructose-6-phosphate 1-phosphotransferase EC:2.7.1.11 (r0191)
   D-Fructose 6-phosphate + UTP -> D-Fructose 1,6-bisphosphate + H+ + UDP  (cytosol)
   Genes: k141_42_8

7. D Fructose 1 phosphate D glyceraldehyde 3 phosphate lyase (FBA2), EC 4.1.2.13
   D-Fructose 1-phosphate <-> Dihydroxyacetone phosphate + D-Glyceraldehyde  (cytosol)
   Genes: k141_10_117 or k141_8_35 or k141_8_42

8. L-rhamnose transport via proton symport (RMNt)
   H+ [extracellular space] + L-Rhamnose [extracellular space] -> H+ [cytosol] + L-Rhamnose [cytosol]
   Genes: k141_16_63

9. D sorbitol dehydrogenase  D fructose producing (SBTD_D2), EC 1.1.1.14, 1.1.1.15
   NAD+ + D-Sorbitol -> D-Fructose + H+ + NADH  (cytosol)
   Genes: k141_45_31 or k141_8_5

Genes: k141_8_162, k141_42_8, k141_10_117, k141_8_35, k141_8_42, k141_16_63, k141_45_31, k141_8_5